Gut microbiome atlas model msp_0271: Methane metabolism
Organism: [Eubacterium] sp. CAG:180 (metagenomic species pangenome msp_0271)
5 reactions.
The model file names no subsystems; reactions are grouped by the subsystem or pathway that their identifiers have in BiGG, VMH, KEGG or MetaCyc, so a group may be only a fragment of its pathway.

1. Hydrogen:(acceptor) oxidoreductase, EC 1.12.98.1
   Coenzyme F420 + H2 → Reduced coenzyme F420  (cytosol)

2. rxn07849, EC 1.2.99.5
   H2O + Formylmethanofuran ⇌ Formate + Methanofuran  (cytosol)

3. ATP:D-fructose-6-phosphate 1-phosphotransferase, EC 2.7.1.11
   ATP + D-fructose-6-phosphate → ADP + D-fructose-1,6-bisphosphate  (cytosol)

4. D-Fructose-1,6-bisphosphate 1-phosphohydrolase, EC 3.1.3.11
   H2O + D-fructose-1,6-bisphosphate → Phosphate + H+ + D-fructose-6-phosphate  (cytosol)

5. D-Fructose-1,6-bisphosphate D-glyceraldehyde-3-phosphate-lyase, EC 4.1.2.13
   D-fructose-1,6-bisphosphate ⇌ Glycerone-phosphate + Glyceraldehyde3-phosphate  (cytosol)